GCA_036503815.1 (dienerlab/2026_strain_course): L-tyrosine degradation IV (to 4-methylphenol)
Organism: an organism or community that the file does not name
13 reactions and 5 genes.

reaction | equation | compartment | EC | gene rule | PMID
4-hydroxyphenylacetate carboxy-lyase | H+ + 4-Hydroxyphenylacetate => CO2 + p-Cresol | cytosol | 4.1.1.83 | AP027764_1_3003 or AP027764_1_4304 | -
methionine aminotransferase | L-Tyrosine + 4-methylthio 2-oxobutyrate <=> L-Methionine + p-hydroxyphenylpyruvate | cytosol | 2.6.1.1, 2.6.1.57, 2.6.1.5, 2.6.1.27 | AP027764_1_2898 or AP027764_1_4208 | -
2-keto-4-methylthiobutyrate transamination | L-Glutamate + 4-methylthio 2-oxobutyrate <=> 2-Oxoglutarate + L-Methionine | cytosol | 2.6.1.1, 2.6.1.57, 2.6.1.27 | AP027764_1_2898 or AP027764_1_4208 or AP027764_1_4494 | -
L-Aspartate:2-oxoglutarate aminotransferase | 2-Oxoglutarate + L-Aspartate <=> L-Glutamate + Oxaloacetate | cytosol | 2.6.1.1, 2.6.1.57, 2.6.1.27 | AP027764_1_2898 or AP027764_1_4208 or AP027764_1_4494 | -
L-Tryptophan:2-oxoglutarate aminotransferase | 2-Oxoglutarate + L-Tryptophan <=> L-Glutamate + Indolepyruvate | cytosol | 2.6.1.1, 2.6.1.57, 2.6.1.27 | AP027764_1_2898 or AP027764_1_4208 or AP027764_1_4494 | -
L-Phenylalanine:2-oxoglutarate aminotransferase | 2-Oxoglutarate + L-Phenylalanine <=> L-Glutamate + Phenylpyruvate | cytosol | 2.6.1.1, 2.6.1.57, 2.6.1.27 | AP027764_1_2898 or AP027764_1_4208 or AP027764_1_4494 | -
L-Tyrosine:2-oxoglutarate aminotransferase | 2-Oxoglutarate + L-Tyrosine <=> L-Glutamate + p-hydroxyphenylpyruvate | cytosol | 2.6.1.1, 2.6.1.57, 2.6.1.27 | AP027764_1_2898 or AP027764_1_4208 or AP027764_1_4494 | -
L-Cysteine:2-oxoglutarate aminotransferase | 2-Oxoglutarate + L-Cysteine <=> L-Glutamate + Mercaptopyruvate | cytosol | 2.6.1.1, 2.6.1.57, 2.6.1.27 | AP027764_1_2898 or AP027764_1_4208 or AP027764_1_4494 | -
L-Cysteate:2-oxoglutarate aminotransferase | 2-Oxoglutarate + L-Cysteate <=> L-Glutamate + 3-Sulfopyruvate | cytosol | 2.6.1.1, 2.6.1.57, 2.6.1.27 | AP027764_1_2898 or AP027764_1_4208 or AP027764_1_4494 | -
3-Sulfino-L-alanine:2-oxoglutarate aminotransferase | 2-Oxoglutarate + 3-Sulfinoalanine <=> L-Glutamate + 3-Sulfinopyruvate | cytosol | 2.6.1.1, 2.6.1.57, 2.6.1.27 | AP027764_1_2898 or AP027764_1_4208 or AP027764_1_4494 | -
5-Hydroxy-L-tryptophan:2-oxoglutarate aminotransferase | 2-Oxoglutarate + 5-Hydroxy-L-tryptophan <=> L-Glutamate + 5-Hydroxyindolepyruvate | cytosol | 2.6.1.1, 2.6.1.57, 2.6.1.27 | AP027764_1_2898 or AP027764_1_4208 or AP027764_1_4494 | -
L-erythro-4-Hydroxyglutamate:2-oxoglutarate aminotransferase | 2-Oxoglutarate + (2S,4R)-2-amino-4-hydroxypentanedioate <=> L-Glutamate + (2R)-2-hydroxy-4-oxopentanedioate | cytosol | 2.6.1.1, 2.6.1.57, 2.6.1.27 | AP027764_1_2898 or AP027764_1_4208 or AP027764_1_4494 | -
L-arogenate:2-oxoglutarate aminotransferase | Oxaloacetate + Pretyrosine <=> L-Aspartate + Prephenate | cytosol | 2.6.1.1, 2.6.1.57, 2.6.1.27 | AP027764_1_2898 or AP027764_1_4208 or AP027764_1_4494 | -